One subsystem of Mergem of draft translated to metanetx (mergem v1.1.0) (natJimenez/eukaryo_methods), a genome-scale metabolic model of an organism or community that the file does not name: 3 reactions and 4 genes.
The model file names no subsystems; reactions are grouped by the subsystem or pathway that their identifiers have in BiGG, VMH, KEGG or MetaCyc, so a group may be only a fragment of its pathway.

- a 5'-triphospho-purine-[mRNA] + H2O → a diphospho-5'-purine-3'-[mRNA] + phosphate + H+ in the cytosol. polynucleotide 5'-phosphatase, encoded by gp_EGV__NINE____THREE____EIGHT____ONE____ONE______FOUR____SIX______ONE__ or gp_EGW__ZERO____NINE____NINE____FIVE____FOUR______FOUR____SIX______ONE__ or gp_EGV__NINE____TWO____TWO____SEVEN____FOUR______FOUR____SIX______ONE__.
- a diphospho-5'-purine-3'-[mRNA] + GTP + 2 H+ → a 5'-(5'-triphosphoguanosine)-purine-[mRNA] + diphosphate in the cytosol. mRNA guanylyltransferase, encoded by gp_EGV__NINE____THREE____EIGHT____ONE____ONE______FOUR____SIX______ONE__ or gp_EGV__NINE____TWO____TWO____SEVEN____FOUR______FOUR____SIX______ONE__.
- S-adenosyl-L-methionine + a 5'-(5'-triphosphoguanosine)-purine-[mRNA] → S-adenosyl-L-homocysteine + a 5'-(N7-methyl 5'-triphosphoguanosine)-(purine-ribonucleotide)-[mRNA] + H+ in the cytosol. guanine-N7 methyltransferase, encoded by gp_EGV__NINE____NINE____THREE____TWO____FIVE______FOUR____SIX______ONE__.

Subsystem: mRNA capping I